# Base excision repair - Burkholderia plantarii PG1
KEGG pathway bgp03410
Organism: Burkholderia plantarii PG1 (Prokaryotes > Bacteria > Betaproteobacteria > Burkholderia)
Genes are placed on KEGG's reference pathway by orthology. The organism may not use every step.
Class: Genetic Information Processing > Replication and repair

Base excision repair (BER) is the predominant DNA damage repair pathway for the processing of small base lesions, derived from oxidation and alkylation damages. BER is normally defined as DNA repair initiated by lesion-specific DNA glycosylases and completed by either of the two sub-pathways: short-patch BER where only one nucleotide is replaced and long-patch BER where 2-13 nucleotides are replaced. Each sub-pathway of BER relies on the formation of protein complexes that assemble at the site of the DNA lesion and facilitate repair in a coordinated fashion. This process of complex formation appears to provide an increase in specificity and efficiency to the BER pathway, thereby facilitating the maintenance of genome integrity by preventing the accumulation of highly toxic repair intermediates.

## Genes
nth (BGL_1c28540): endonuclease III [K10773; EC 3.2.2.-, 4.2.99.18]
ung (BGL_1c04040): uracil-DNA glycosylase Ung [K03648; EC 3.2.2.27]
mutY (BGL_1c32960): A/G-specific adenine glycosylase MutY [K03575; EC 3.2.2.31]
BGL_1c32970: formamidopyrimidine-DNA glycosylase [K10563; EC 3.2.2.23, 4.2.99.18]
BGL_1c25380: DNA-3-methyladenine glycosylase [K01247; EC 3.2.2.21]
alkA (BGL_1c36170): DNA-3-methyladenine glycosylase [K01247; EC 3.2.2.21]
BGL_1c01490: DNA-3-methyladenine glycosylase [K01246; EC 3.2.2.20]
tPA (BGL_2c08640): putative 3-methyladenine DNA glycosylase TPA [K01246; EC 3.2.2.20]
BGL_1c01270: uracil-DNA glycosylase [K03649; EC 3.2.2.28]
BGL_1c20820: phage SPO1 DNA polymerase-like protein [K21929; EC 3.2.2.27]
BGL_1c24840: phage SPO1 DNA polymerase-like protein [K21929; EC 3.2.2.27]
BGL_2c00500: putative phage SPO1 DNA polymerase-like protein [K21929; EC 3.2.2.27]
xthA (BGL_1c26570): exodeoxyribonuclease III [K01142; EC 3.1.11.2]
exoA (BGL_1c35760): exodeoxyribonuclease ExoA [K01142; EC 3.1.11.2]
pola (BGL_2c21520): DNA polymerase I [K02335; EC 2.7.7.7]
BGL_1c26160: putative single-stranded-DNA-specificexonuclease [K07462; EC 3.1.-.-]
ligA (BGL_1c24660): DNA ligase LigA [K01972; EC 6.5.1.2]
